2-Oxocarboxylic acid metabolism - Kribbella qitaiheensis
KEGG pathway kqi01210
Organism: Kribbella qitaiheensis (Prokaryotes > Bacteria > Actinomycetota > Kribbella)
Projected from a reference pathway through KEGG orthologs, so not all of it need apply to this organism.
Class: Pathway map

Citrate cycle, first carbon oxidation, oxaloacetate => 2-oxoglutarate (module M00010, complete in this genome)
(1) Oxaloacetate + Acetyl-CoA => Citrate. Citrate + CoA <=> Acetyl-CoA + H2O + Oxaloacetate (R00351, EC 2.3.3.1). Catalysed by citrate synthase: F1D05_07195, F1D05_07200, F1D05_14020, F1D05_15100.
(2) Citrate => Isocitrate. Citrate <=> cis-Aconitate + H2O (R01325, EC 4.2.1.3). Catalysed by aconitate hydratase A / 2-methylisocitrate dehydratase: acnA (F1D05_36780). Then: Isocitrate <=> cis-Aconitate + H2O (R01900, EC 4.2.1.3). Catalysed by aconitate hydratase A / 2-methylisocitrate dehydratase: acnA. Alternatively: Citrate <=> Isocitrate (R01324, EC 4.2.1.3). Catalysed by aconitate hydratase A / 2-methylisocitrate dehydratase: acnA.
(3) Isocitrate => 2-Oxoglutarate. Isocitrate + NADP+ <=> Oxalosuccinate + NADPH + H+ (R01899, EC 1.1.1.42). Catalysed by isocitrate dehydrogenase: F1D05_01550. Then: Oxalosuccinate <=> 2-Oxoglutarate + CO2 (R00268, EC 1.1.1.42). Catalysed by isocitrate dehydrogenase: F1D05_01550. Alternatively: Isocitrate + NADP+ <=> 2-Oxoglutarate + CO2 + NADPH + H+ (R00267, EC 1.1.1.42). Catalysed by isocitrate dehydrogenase: F1D05_01550.

Ornithine biosynthesis, glutamate => ornithine (module M00028, complete in this genome)
(1) L-Glutamate => N-Acetyl-L-glutamate. Acetyl-CoA + L-Glutamate <=> CoA + N-Acetyl-L-glutamate (R00259, EC 2.3.1.1). Catalysed by glutamate N-acetyltransferase / amino-acid N-acetyltransferase: argJ (F1D05_08270); N-acetylglutamate synthase: F1D05_11870.
(2) N-Acetyl-L-glutamate => N-Acetyl-L-glutamate 5-phosphate. ATP + N-Acetyl-L-glutamate <=> ADP + N-Acetyl-L-glutamate 5-phosphate (R02649, EC 2.7.2.8). Catalysed by acetylglutamate kinase: argB (F1D05_08265).
(3) N-Acetyl-L-glutamate 5-phosphate => N-Acetyl-L-glutamate 5-semialdehyde. N-Acetyl-L-glutamate 5-semialdehyde + Orthophosphate + NADP+ <=> N-Acetyl-L-glutamate 5-phosphate + NADPH + H+ (R03443, EC 1.2.1.38). Catalysed by N-acetyl-gamma-glutamyl-phosphate reductase: F1D05_08275.
(4) N-Acetyl-L-glutamate 5-semialdehyde => N-Acetylornithine. N-Acetylornithine + 2-Oxoglutarate <=> N-Acetyl-L-glutamate 5-semialdehyde + L-Glutamate (R02283, EC 2.6.1.11). Catalysed by acetylornithine/N-succinyldiaminopimelate aminotransferase: F1D05_08260.
(5) N-Acetylornithine => L-Ornithine. N-Acetylornithine + H2O <=> Acetate + L-Ornithine (R00669, EC 3.5.1.16). Catalysed by acetylornithine deacetylase: F1D05_09020. Alternatively: N-Acetylornithine + L-Glutamate <=> L-Ornithine + N-Acetyl-L-glutamate (R02282, EC 2.3.1.35). Catalysed by glutamate N-acetyltransferase / amino-acid N-acetyltransferase: argJ.

Leucine biosynthesis, 2-oxoisovalerate => 2-oxoisocaproate (module M00432, complete in this genome)
(1) 3-Methyl-2-oxobutanoic acid + Acetyl-CoA => alpha-Isopropylmalate. alpha-Isopropylmalate + CoA <=> Acetyl-CoA + 3-Methyl-2-oxobutanoic acid + H2O (R01213, EC 2.3.3.13). Catalysed by 2-isopropylmalate synthase: F1D05_06690, leuA (F1D05_32145).
(2) alpha-Isopropylmalate => (2R,3S)-3-Isopropylmalate. alpha-Isopropylmalate <=> 2-Isopropylmaleate + H2O (R03968, EC 4.2.1.33). Catalysed by 3-isopropylmalate/(R)-2-methylmalate dehydratase large subunit: leuC (F1D05_06600); 3-isopropylmalate/(R)-2-methylmalate dehydratase small subunit: leuD (F1D05_06595). Then: (2R,3S)-3-Isopropylmalate <=> 2-Isopropylmaleate + H2O (R04001, EC 4.2.1.33). Catalysed by 3-isopropylmalate/(R)-2-methylmalate dehydratase large subunit: leuC; 3-isopropylmalate/(R)-2-methylmalate dehydratase small subunit: leuD.
(3) (2R,3S)-3-Isopropylmalate => 4-Methyl-2-oxopentanoate. (2R,3S)-3-Isopropylmalate + NAD+ <=> (2S)-2-Isopropyl-3-oxosuccinate + NADH + H+ (R04426, EC 1.1.1.85). Catalysed by 3-isopropylmalate dehydrogenase: F1D05_06750. Then: 4-Methyl-2-oxopentanoate + CO2 <=> (2S)-2-Isopropyl-3-oxosuccinate (R01652). Non-enzymatic.

Valine/isoleucine biosynthesis, pyruvate => valine / 2-oxobutanoate => isoleucine (module M00019, partly present)
(1) Pyruvate => (S)-2-Acetolactate. (S)-2-Acetolactate + CO2 <=> 2 Pyruvate (R00226, EC 2.2.1.6). Catalysed by acetolactate synthase I/II/III large subunit: F1D05_06810; acetolactate synthase I/III small subunit: ilvN (F1D05_06805).
(2) (S)-2-Acetolactate => 3-Hydroxy-3-methyl-2-oxobutanoic acid. Reaction R05071. No gene is listed for this step.
(3) 3-Hydroxy-3-methyl-2-oxobutanoic acid => (R)-2,3-Dihydroxy-3-methylbutanoate. Reaction R04440. No gene is listed for this step.
(4) (R)-2,3-Dihydroxy-3-methylbutanoate => 3-Methyl-2-oxobutanoic acid. (R)-2,3-Dihydroxy-3-methylbutanoate <=> 3-Methyl-2-oxobutanoic acid + H2O (R04441, EC 4.2.1.9). Catalysed by dihydroxy-acid dehydratase: ilvD (F1D05_06815), ilvD (F1D05_35030).
(5) 3-Methyl-2-oxobutanoic acid <=> L-Valine. L-Valine + 2-Oxoglutarate <=> 3-Methyl-2-oxobutanoic acid + L-Glutamate (R01214, EC 2.6.1.42). Catalysed by branched-chain amino acid aminotransferase: F1D05_06745, F1D05_09385.
(6) New starting compound: 2-Oxobutanoate => (S)-2-Aceto-2-hydroxybutanoate. Pyruvate + 2-Oxobutanoate <=> (S)-2-Aceto-2-hydroxybutanoate + CO2 (R08648, EC 2.2.1.6). Catalysed by acetolactate synthase I/II/III large subunit: F1D05_06810; acetolactate synthase I/III small subunit: ilvN.
(7) (S)-2-Aceto-2-hydroxybutanoate => (R)-3-Hydroxy-3-methyl-2-oxopentanoate. Reaction R05069. No gene is listed for this step.
(8) (R)-3-Hydroxy-3-methyl-2-oxopentanoate => (R)-2,3-Dihydroxy-3-methylpentanoate. Reaction R05068. No gene is listed for this step.
(9) (R)-2,3-Dihydroxy-3-methylpentanoate => (S)-3-Methyl-2-oxopentanoic acid. (R)-2,3-Dihydroxy-3-methylpentanoate <=> (S)-3-Methyl-2-oxopentanoic acid + H2O (R05070, EC 4.2.1.9). Catalysed by dihydroxy-acid dehydratase: ilvD.
(10) (S)-3-Methyl-2-oxopentanoic acid <=> L-Isoleucine. L-Isoleucine + 2-Oxoglutarate <=> (S)-3-Methyl-2-oxopentanoic acid + L-Glutamate (R02199, EC 2.6.1.42). Catalysed by branched-chain amino acid aminotransferase: F1D05_06745, F1D05_09385.

Isoleucine biosynthesis, pyruvate => 2-oxobutanoate (module M00535, partly present)
(1) Pyruvate => (R)-2-Methylmalate. Reaction R07399. No gene is listed for this step.
(2) (R)-2-Methylmalate => 2-Methylmaleate. (R)-2-Methylmalate <=> 2-Methylmaleate + H2O (R03896, EC 4.2.1.35). Catalysed by 3-isopropylmalate/(R)-2-methylmalate dehydratase large subunit: leuC; 3-isopropylmalate/(R)-2-methylmalate dehydratase small subunit: leuD.
(3) 2-Methylmaleate => D-erythro-3-Methylmalate. 2-Methylmaleate + H2O <=> D-erythro-3-Methylmalate (R03898, EC 4.2.1.35). Catalysed by 3-isopropylmalate/(R)-2-methylmalate dehydratase large subunit: leuC; 3-isopropylmalate/(R)-2-methylmalate dehydratase small subunit: leuD.
(4) D-erythro-3-Methylmalate => 2-Oxobutanoate. 2-Oxobutanoate + CO2 + NADH + H+ <=> D-erythro-3-Methylmalate + NAD+ (R00994, EC 1.1.1.85). Catalysed by 3-isopropylmalate dehydrogenase: F1D05_06750.

Further reactions
  L-Aspartate => 4-Phospho-L-aspartate. ATP + L-Aspartate <=> ADP + 4-Phospho-L-aspartate (R00480, EC 2.7.2.4). Catalysed by aspartate kinase: F1D05_22795.
  4-Phospho-L-aspartate => L-Aspartate 4-semialdehyde. L-Aspartate 4-semialdehyde + Orthophosphate + NADP+ <=> 4-Phospho-L-aspartate + NADPH + H+ (R02291, EC 1.2.1.11). Catalysed by aspartate-semialdehyde dehydrogenase: F1D05_22800, F1D05_31935.
  Links 2-Oxoglutarate + L-Phenylalanine and L-Glutamate + Phenylpyruvate. L-Phenylalanine + 2-Oxoglutarate <=> Phenylpyruvate + L-Glutamate (R00694, EC 2.6.1.1). Catalysed by aspartate aminotransferase: F1D05_02790, F1D05_15540.
  Links 2-Oxoglutarate + L-Tyrosine and L-Glutamate + 3-(4-Hydroxyphenyl)pyruvate. L-Tyrosine + 2-Oxoglutarate <=> 3-(4-Hydroxyphenyl)pyruvate + L-Glutamate (R00734, EC 2.6.1.1). Catalysed by aspartate aminotransferase: F1D05_02790, F1D05_15540.
  2-Oxoglutarate => Succinyl-CoA. 2 Reduced ferredoxin + Succinyl-CoA + CO2 + 2 H+ <=> 2 Oxidized ferredoxin + 2-Oxoglutarate + CoA (R01197, EC 1.2.7.11, 1.2.7.3). Catalysed by 2-oxoglutarate/2-oxoacid ferredoxin oxidoreductase subunit alpha: F1D05_16000; 2-oxoglutarate/2-oxoacid ferredoxin oxidoreductase subunit beta: F1D05_16005.
  2-Oxoglutarate => Succinyl-CoA. 2-Oxoglutarate + CoA + NAD+ <=> Succinyl-CoA + CO2 + NADH + H+ (R08549, EC 1.2.1.105). Catalysed by dihydrolipoyl dehydrogenase: lpdA (F1D05_04115); multifunctional 2-oxoglutarate metabolism enzyme: F1D05_08820.
  2-Oxoadipate => Glutaryl-CoA. 2-Oxoadipate + CoA + NAD+ <=> Glutaryl-CoA + CO2 + NADH + H+ (R01933, EC 1.2.1.-). Catalysed by dihydrolipoyl dehydrogenase: lpdA.
  2-Oxoadipate <=> L-2-Aminoadipate. L-2-Aminoadipate + 2-Oxoglutarate <=> 2-Oxoadipate + L-Glutamate (R01939, EC 2.6.1.39). Catalysed by 2-aminoadipate transaminase: F1D05_20540.
  Pyruvate => Acetyl-CoA. Pyruvate + CoA + NAD+ <=> Acetyl-CoA + CO2 + NADH + H+ (R00209, EC 1.2.1.104). Catalysed by dihydrolipoyl dehydrogenase: lpdA.
  Pyruvate => Acetyl-CoA. 2 Reduced ferredoxin + Acetyl-CoA + CO2 + 2 H+ <=> 2 Oxidized ferredoxin + Pyruvate + CoA (R01196, EC 1.2.7.11). Catalysed by 2-oxoglutarate/2-oxoacid ferredoxin oxidoreductase subunit alpha: F1D05_16000; 2-oxoglutarate/2-oxoacid ferredoxin oxidoreductase subunit beta: F1D05_16005.
  3-Methyl-2-oxobutanoic acid => 2-Methylpropanoyl-CoA. 3-Methyl-2-oxobutanoic acid + CoA + NAD+ <=> 2-Methylpropanoyl-CoA + CO2 + NADH + H+ (R01210, EC 1.2.1.25). Catalysed by 2-oxoisovalerate dehydrogenase E1 component subunit alpha: F1D05_17585, pdhA (F1D05_19285); 2-oxoisovalerate dehydrogenase E1 component subunit beta: F1D05_17580; dihydrolipoyl dehydrogenase: lpdA; 2-oxoisovalerate dehydrogenase E2 component (dihydrolipoyl transacylase): F1D05_17575, F1D05_19275; 2-oxoisovalerate dehydrogenase E1 component: F1D05_24540.
  2-Oxobutanoate <=> (S)-2-Aminobutanoate. (S)-2-Aminobutanoate + 2-Oxoglutarate <=> 2-Oxobutanoate + L-Glutamate (R10991, EC 2.6.1.42). Catalysed by branched-chain amino acid aminotransferase: F1D05_06745, F1D05_09385.
  (S)-3-Methyl-2-oxopentanoic acid => (S)-2-Methylbutanoyl-CoA. (S)-3-Methyl-2-oxopentanoic acid + CoA + NAD+ <=> (S)-2-Methylbutanoyl-CoA + CO2 + NADH + H+ (R03171, EC 1.2.1.25). Catalysed by 2-oxoisovalerate dehydrogenase E1 component subunit alpha: F1D05_17585, pdhA; 2-oxoisovalerate dehydrogenase E1 component subunit beta: F1D05_17580; dihydrolipoyl dehydrogenase: lpdA; 2-oxoisovalerate dehydrogenase E2 component (dihydrolipoyl transacylase): F1D05_17575, F1D05_19275; 2-oxoisovalerate dehydrogenase E1 component: F1D05_24540.
  Oxaloacetate <=> L-Aspartate. L-Aspartate + 2-Oxoglutarate <=> Oxaloacetate + L-Glutamate (R00355, EC 2.6.1.1). Catalysed by aspartate aminotransferase: F1D05_02790, F1D05_15540.
  alpha-Isopropylmalate => (2R,3S)-3-Isopropylmalate. (2R,3S)-3-Isopropylmalate <=> alpha-Isopropylmalate (R10170, EC 4.2.1.33). Catalysed by 3-isopropylmalate/(R)-2-methylmalate dehydratase large subunit: leuC; 3-isopropylmalate/(R)-2-methylmalate dehydratase small subunit: leuD.
  (2R,3S)-3-Isopropylmalate => 4-Methyl-2-oxopentanoate. (2R,3S)-3-Isopropylmalate + NAD+ <=> 4-Methyl-2-oxopentanoate + CO2 + NADH + H+ (R10052, EC 1.1.1.85). Catalysed by 3-isopropylmalate dehydrogenase: F1D05_06750.
  4-Methyl-2-oxopentanoate <=> L-Leucine. L-Leucine + 2-Oxoglutarate <=> 4-Methyl-2-oxopentanoate + L-Glutamate (R01090, EC 2.6.1.42). Catalysed by branched-chain amino acid aminotransferase: F1D05_06745, F1D05_09385.
  4-Methyl-2-oxopentanoate => 3-Methylbutanoyl-CoA. 4-Methyl-2-oxopentanoate + CoA + NAD+ <=> 3-Methylbutanoyl-CoA + CO2 + NADH + H+ (R01651, EC 1.2.1.25). Catalysed by 2-oxoisovalerate dehydrogenase E1 component subunit alpha: F1D05_17585, pdhA; 2-oxoisovalerate dehydrogenase E1 component subunit beta: F1D05_17580; dihydrolipoyl dehydrogenase: lpdA; 2-oxoisovalerate dehydrogenase E2 component (dihydrolipoyl transacylase): F1D05_17575, F1D05_19275; 2-oxoisovalerate dehydrogenase E1 component: F1D05_24540.
  L-Alanine <=> Pyruvate. L-Alanine + Glyoxylate <=> Pyruvate + Glycine (R00369, EC 2.6.1.-). Catalysed by 2-aminoadipate transaminase: F1D05_20540.
  2-(2'-Methylthio)ethylmalic acid <=> 3-(2'-Methylthio)ethylmalic acid (R08620, EC 4.2.1.170). Catalysed by 3-isopropylmalate/(R)-2-methylmalate dehydratase large subunit: leuC.
  Links 2-Oxo-5-methylthiopentanoic acid and Homomethionine. 2-Oxo-5-methylthiopentanoic acid + L-Amino acid <=> Homomethionine + 2-Oxo acid (R08622, EC 2.6.1.-). Catalysed by branched-chain amino acid aminotransferase: F1D05_06745, F1D05_09385.
  2-(3'-Methylthio)propylmalic acid <=> 3-(3'-Methylthio)propylmalic acid (R08624, EC 4.2.1.170). Catalysed by 3-isopropylmalate/(R)-2-methylmalate dehydratase large subunit: leuC.
  Links 2-Oxo-6-methylthiohexanoic acid and Dihomomethionine. 2-Oxo-6-methylthiohexanoic acid + L-Amino acid <=> Dihomomethionine + 2-Oxo acid (R08626, EC 2.6.1.-). Catalysed by branched-chain amino acid aminotransferase: F1D05_06745, F1D05_09385.
  2-(4'-Methylthio)butylmalic acid <=> 3-(4'-Methylthio)butylmalic acid (R08628, EC 4.2.1.170). Catalysed by 3-isopropylmalate/(R)-2-methylmalate dehydratase large subunit: leuC.
  2-(5'-Methylthio)pentylmalic acid <=> 3-(5'-Methylthio)pentylmalic acid (R08634, EC 4.2.1.170). Catalysed by 3-isopropylmalate/(R)-2-methylmalate dehydratase large subunit: leuC.
  2-(6'-Methylthio)hexylmalic acid <=> 3-(6'-Methylthio)hexylmalic acid (R08641, EC 4.2.1.170). Catalysed by 3-isopropylmalate/(R)-2-methylmalate dehydratase large subunit: leuC.
  2-(7'-Methylthio)heptylmalic acid <=> 3-(7'-Methylthio)heptylmalic acid (R08645, EC 4.2.1.170). Catalysed by 3-isopropylmalate/(R)-2-methylmalate dehydratase large subunit: leuC.

Modules complete in this genome
  Ornithine biosynthesis, glutamate => ornithine (M00028)
  Citrate cycle, first carbon oxidation, oxaloacetate => 2-oxoglutarate (M00010)
  Citrate cycle, second carbon oxidation, 2-oxoglutarate => oxaloacetate (M00011)
  Leucine biosynthesis, 2-oxoisovalerate => 2-oxoisocaproate (M00432)
